miBC2022_Anaerotardibacter_muris_CLA_AA_M13-draft (thh32/MiMiC2): L-phenylalanine degradation IV (mammalian, via side chain)
Organism: an organism or community that the file does not name
22 reactions and 8 genes.

1. L-Tryptophan:2-oxoglutarate aminotransferase, EC 2.6.1.1, 2.6.1.57, 2.6.1.27
   2-Oxoglutarate + L-Tryptophan <=> L-Glutamate + Indolepyruvate  (cytosol)
   Genes: NODE_1_length_475860_cov_74.251346_22230_23456 or NODE_1_length_475860_cov_74.251346_368565_367378

2. L-Phenylalanine:2-oxoglutarate aminotransferase, EC 2.6.1.1, 2.6.1.57, 2.6.1.27
   2-Oxoglutarate + L-Phenylalanine <=> L-Glutamate + Phenylpyruvate  (cytosol)
   Genes: NODE_1_length_475860_cov_74.251346_22230_23456 or NODE_1_length_475860_cov_74.251346_132536_133687 or NODE_1_length_475860_cov_74.251346_368565_367378 or NODE_2_length_297936_cov_54.711142_53037_54026

3. 5-Hydroxy-L-tryptophan:2-oxoglutarate aminotransferase, EC 2.6.1.1, 2.6.1.57, 2.6.1.27
   2-Oxoglutarate + 5-Hydroxy-L-tryptophan <=> L-Glutamate + 5-Hydroxyindolepyruvate  (cytosol)
   Genes: NODE_1_length_475860_cov_74.251346_22230_23456 or NODE_1_length_475860_cov_74.251346_368565_367378

4. Tryptamine:oxygen oxidoreductase(deaminating)(flavin-containing), EC 1.4.3.4, 1.4.3.9
   O2 + H2O + Tryptamine => NH3 + H2O2 + Indoleacetaldehyde  (cytosol)
   Genes: NODE_5_length_169996_cov_67.907809_17865_16783

5. Tyramine:oxygen oxidoreductase(deaminating)(flavin-containing), EC 1.4.3.4, 1.4.3.9
   O2 + H2O + Tyramine => NH3 + H2O2 + 4-Hydroxyphenylacetaldehyde  (cytosol)
   Genes: NODE_5_length_169996_cov_67.907809_17865_16783

6. Aminoacetone:oxygen oxidoreductase(deaminating)(flavin-containing), EC 1.4.3.4, 1.4.3.9
   O2 + H2O + Aminoacetone => NH3 + H2O2 + 2-Oxopropanal  (cytosol)
   Genes: NODE_5_length_169996_cov_67.907809_17865_16783

7. 4-[(1R)-2-Amino-1-hydroxyethyl]-1,2-benzenediol:oxygen oxidoreductase(deaminating)(flavin-containing), EC 1.4.3.4, 1.4.3.9
   O2 + H2O + Arterenol => NH3 + H2O2 + 3,4-Dihydroxymandelaldehyde  (cytosol)
   Genes: NODE_5_length_169996_cov_67.907809_17865_16783

8. Phenylacetate:CoA ligase, EC 6.2.1.30, 6.2.1.21
   ATP + CoA + PACT => 2 H+ + AMP + PPi + Phenylacetyl-CoA  (cytosol)
   Genes: NODE_3_length_236490_cov_50.923722_169578_168304 or NODE_3_length_236490_cov_50.923722_163111_161837 or NODE_9_length_81827_cov_67.621713_5066_6313

9. Phenethylamine:oxygen oxidoreductase (deaminating), EC 1.4.3.4, 1.4.3.9
   O2 + H2O + Phenethylamine => NH3 + H2O2 + alpha-Tolualdehyde  (cytosol)
   Genes: NODE_5_length_169996_cov_67.907809_17865_16783

10. 5-Hydroxytryptamine:oxygen oxidoreductase(deaminating)(flavin-containing), EC 1.4.3.4, 1.4.3.9
   O2 + H2O + Serotonin => NH3 + H2O2 + 5-Hydroxyindoleacetaldehyde  (cytosol)
   Genes: NODE_5_length_169996_cov_67.907809_17865_16783

11. 4-[(1R)-1-Hydroxy-2-(methylamino)ethyl]-1,2-benzenediol:oxygen oxidoreductase(deaminating)(flavin-containing), EC 1.4.3.4, 1.4.3.9
   O2 + H2O + L-Adrenaline => H2O2 + Methanamine + 3,4-Dihydroxymandelaldehyde  (cytosol)
   Genes: NODE_5_length_169996_cov_67.907809_17865_16783

12. N-Acetylputrescine:oxygen oxidoreductase(deaminating)(flavin-containing), EC 1.4.3.4, 1.4.3.9
   O2 + H2O + N-Acetylputrescine => NH3 + H2O2 + N4-Acetylaminobutanal  (cytosol)
   Genes: NODE_5_length_169996_cov_67.907809_17865_16783

13. 4-(2-Aminoethyl)-1,2-benzenediol:oxygen oxidoreductase(deaminating)(flavin-containing), EC 1.4.3.4, 1.4.3.9
   O2 + H2O + Dopamine => NH3 + H2O2 + Protocatechuatealdehyde  (cytosol)
   Genes: NODE_5_length_169996_cov_67.907809_17865_16783

14. N-Methylhistamine:oxygen oxidoreductase (deaminating) (copper-containing), EC 1.4.3.4, 1.4.3.9
   O2 + H2O + 3-Methylhistamine => NH3 + H2O2 + Methylimidazoleacetaldehyde  (cytosol)
   Genes: NODE_5_length_169996_cov_67.907809_17865_16783

15. 3-Methoxytyramine:oxygen oxidoreductase (deaminating) (copper-containing), EC 1.4.3.4, 1.4.3.9
   O2 + H2O + 3-Methoxytyramine => NH3 + H2O2 + 3-Methoxy-4-hydroxyphenylacetaldehyde  (cytosol)
   Genes: NODE_5_length_169996_cov_67.907809_17865_16783

16. L-Normetanephrine:oxygen oxidoreductase (deaminating) (copper-containing), EC 1.4.3.4, 1.4.3.9
   O2 + H2O + L-Normetanephrine => NH3 + H2O2 + 3-Methoxy-4-hydroxyphenylglycolaldehyde  (cytosol)
   Genes: NODE_5_length_169996_cov_67.907809_17865_16783

17. L-Metanephrine:oxygen oxidoreductase (deaminating) (flavin-containing), EC 1.4.3.4, 1.4.3.9
   O2 + H2O + L-Metanephrine => H2O2 + Methanamine + 3-Methoxy-4-hydroxyphenylglycolaldehyde  (cytosol)
   Genes: NODE_5_length_169996_cov_67.907809_17865_16783

18. 3-Hydroxykynurenamine:oxygen oxidoreductase(deaminating)(flavin-containing), EC 1.4.3.4, 1.4.3.9
   O2 + 3-Hydroxykynurenamine => NH3 + H2O2 + Quinoline-4,8-diol  (cytosol)
   Genes: NODE_5_length_169996_cov_67.907809_17865_16783

19. 5-Hydroxykynurenamine:oxygen oxidoreductase(deaminating)(flavin-containing), EC 1.4.3.4, 1.4.3.9
   O2 + 5-Hydroxykynurenamine => NH3 + H2O2 + Quinoline-4,6-diol  (cytosol)
   Genes: NODE_5_length_169996_cov_67.907809_17865_16783

20. didemethylcitalopram:oxygen oxidoreductase(deaminating)(flavin-containing), EC 1.4.3.4, 1.4.3.9
   O2 + H2O + Didemethylcitalopram => NH3 + H2O2 + Citalopram aldehyde  (cytosol)
   Genes: NODE_5_length_169996_cov_67.907809_17865_16783

21. Citalopram:oxygen oxidoreductase(deaminating)(flavin-containing), EC 1.4.3.4, 1.4.3.9
   O2 + H2O + Citalopram => H2O2 + Citalopram aldehyde + (CH3)2NH  (cytosol)
   Genes: NODE_5_length_169996_cov_67.907809_17865_16783

22. Demethylcitalopram:oxygen oxidoreductase(deaminating)(flavin-containing), EC 1.4.3.4, 1.4.3.9
   O2 + H2O + Demethylcitalopram => H2O2 + Methanamine + Citalopram aldehyde  (cytosol)
   Genes: NODE_5_length_169996_cov_67.907809_17865_16783

Genes: NODE_1_length_475860_cov_74.251346_22230_23456, NODE_1_length_475860_cov_74.251346_368565_367378, NODE_1_length_475860_cov_74.251346_132536_133687, NODE_2_length_297936_cov_54.711142_53037_54026, NODE_5_length_169996_cov_67.907809_17865_16783, NODE_3_length_236490_cov_50.923722_169578_168304, NODE_3_length_236490_cov_50.923722_163111_161837, NODE_9_length_81827_cov_67.621713_5066_6313